iCEM (opencobra/cobratoolbox): Transport, Endoplasmic Reticular
Organism: Homo sapiens
39 reactions and 2 genes.

1. S-Adenosyl-L-homocysteine intracellular diffusion
   S-Adenosyl-L-homocysteine [cytosol] <=> S-Adenosyl-L-homocysteine [endoplasmic reticulum]

2. S-Adenosyl-L-methionine intracellular diffusion
   S-Adenosyl-L-methionine [cytosol] <=> S-Adenosyl-L-methionine [endoplasmic reticulum]

3. Asn-X-Ser/Thrtr
   protein-linked asparagine residue (N-glycosylation site) [endoplasmic reticulum] <=> protein-linked asparagine residue (N-glycosylation site) [lysosome]

4. Ceramide transport protein
   N-acylsphingosine [cytosol] <=> N-acylsphingosine [endoplasmic reticulum]
   Genes: CERT1

5. Ceramide transport protein
   D-glucosyl-N-acylsphingosine [cytosol] <=> D-glucosyl-N-acylsphingosine [endoplasmic reticulum]
   Genes: CERT1

6. Choline intracellular transport
   Choline [endoplasmic reticulum] <=> Choline [cytosol]

7. CO2 endoplasmic reticular transport via diffusion
   CO2 [cytosol] <=> CO2 [endoplasmic reticulum]

8. Diacylglycerol ER export
   diglyceride [endoplasmic reticulum] => diglyceride [cytosol]

9. Estradiol intracellular transport
   Estradiol c [endoplasmic reticulum] <=> Estradiol c [cytosol]

10. Estrone intracellular transport
   Estrone cytosol [endoplasmic reticulum] <=> Estrone cytosol [cytosol]

11. FADH2 transporter, endoplasmic reticulum
   FADH2 [cytosol] => FADH2 [endoplasmic reticulum]

12. FAD transporter, endoplasmic reticulum
   FAD [endoplasmic reticulum] => FAD [cytosol]

13. FOR transporter, endoplasmic reticulum
   Formate [cytosol] <=> Formate [endoplasmic reticulum]

14. Glucose 6 phosphate endoplasmic reticular transport via diffusion
   D-Glucose 6-phosphate [cytosol] <=> D-Glucose 6-phosphate [endoplasmic reticulum]
   Genes: SLC37A4

15. Glucosaminyl-acylphosphatidylinositol ER flippase
   glucosaminyl-acylphosphatidylinositol [cytosol] => glucosaminyl-acylphosphatidylinositol [endoplasmic reticulum]

16. D-glucurono-6,3-lactone transport, endoplasmic reticulum
   D-glucurono-6,3-lactone [cytosol] <=> D-glucurono-6,3-lactone [endoplasmic reticulum]

17. Glucuronate endoplasmic reticular transport
   D-Glucuronate [cytosol] => D-Glucuronate [endoplasmic reticulum]

18. Glucose transport, endoplasmic reticulum
   D-glucose [cytosol] <=> D-glucose [endoplasmic reticulum]

19. Gulonolactone endoplasmic reticular transport
   L-gulono-1,4-lactone [cytosol] => L-gulono-1,4-lactone [endoplasmic reticulum]

20. L-gulonate endoplasmic reticular export
   L-gulonate [endoplasmic reticulum] => L-gulonate [cytosol]

21. H2O endoplasmic reticulum transport
   H2O [cytosol] <=> H2O [endoplasmic reticulum]

22. Palmitate ER export
   Hexadecanoate (n-C16:0) [endoplasmic reticulum] => Hexadecanoate (n-C16:0) [cytosol]

23. H transporter, endoplasmic reticulum
   H+ [cytosol] <=> H+ [endoplasmic reticulum]

24. Mannose efflux from endoplasmic reticulum
   D-Mannose [endoplasmic reticulum] => D-Mannose [cytosol]

25. NADH transporter, endoplasmic reticulum
   NADH [cytosol] => NADH [endoplasmic reticulum]

26. NADPH transporter, endoplasmic reticulum
   NADPH [cytosol] => NADPH [endoplasmic reticulum]

27. NADP transporter, endoplasmic reticulum
   NADP+ [endoplasmic reticulum] => NADP+ [cytosol]

28. NAD transporter, endoplasmic reticulum
   NAD+ [endoplasmic reticulum] => NAD+ [cytosol]

29. O2  transport  endoplasmic reticulum
   O2 [cytosol] <=> O2 [endoplasmic reticulum]

30. Phosphatidate scramblase
   phosphatidate(2-) [cytosol] <=> phosphatidate(2-) [endoplasmic reticulum]

31. Phosphatidylcholine scramblase
   Phosphatidylcholine [cytosol] <=> Phosphatidylcholine [endoplasmic reticulum]

32. Phosphatidylethanolamine scramblase
   phosphatidylethanolamine [cytosol] <=> phosphatidylethanolamine [endoplasmic reticulum]

33. Phosphate transport, endoplasmic reticulum
   phosphate [endoplasmic reticulum] <=> phosphate [cytosol]
   Genes: SLC37A4

34. Diphosphate transporter, endoplasmic reticulum
   Diphosphate [cytosol] <=> Diphosphate [endoplasmic reticulum]

35. SPH1Ptr
   (2S,3R)-2-azaniumyl-3-hydroxyoctadecyl phosphate [cytosol] <=> (2S,3R)-2-azaniumyl-3-hydroxyoctadecyl phosphate [endoplasmic reticulum]

36. Sphinganine intracellular transport
   sphinganine(1+) [endoplasmic reticulum] <=> sphinganine(1+) [cytosol]

37. Sphingosine intracellular transport
   sphingosine(1+) [cytosol] <=> sphingosine(1+) [endoplasmic reticulum]

38. Sphingosine-1-phosphate transport
   sphingosine 1-phosphate(1-) [cytosol] <=> sphingosine 1-phosphate(1-) [endoplasmic reticulum]

39. UDP-Glc endoplasmic reticulum transport via CMP antiport
   UDPglucose [cytosol] + UMP [endoplasmic reticulum] <=> UMP [cytosol] + UDPglucose [endoplasmic reticulum]